KBase model GCF_000015645.1: Thiamine metabolism
Organism: Prochlorococcus marinus str. AS9601
6 reactions and 5 genes.
The model file names no subsystems; reactions are grouped by the subsystem or pathway that their identifiers have in BiGG, VMH, KEGG or MetaCyc, so a group may be only a fragment of its pathway.

- ATP + Toxopyrimidine ⇌ ADP + H+ + 4-Amino-5-phosphomethyl-2-methylpyrimidine in the cytosol. ATP:4-amino-5-hydroxymethyl-2-methylpyrimidine 5-phosphotransferase (EC 2.7.1.49), encoded by A9601_RS11030.
- ATP + H+ + 4-Amino-5-phosphomethyl-2-methylpyrimidine ⇌ ADP + 4-Amino-2-methyl-5-diphosphomethylpyrimidine in the cytosol. ATP:4-amino-2-methyl-5-phosphomethylpyrimidine phosphotransferase (EC 2.7.4.7), encoded by A9601_RS11030.
- 4-Methyl-5--2-phosphoethyl-thiazole + 4-Amino-2-methyl-5-diphosphomethylpyrimidine ⇌ PPi + Thiamine phosphate in the cytosol. 2-methyl-4-amino-5-hydroxymethylpyrimidine-diphosphate:4-methyl-5-(2-phosphoethyl)-thiazole 2-methyl-4-aminopyridine-5-methenyltransferase (EC 2.5.1.3), encoded by A9601_RS16080.
- ATP + H+ + Thiamine phosphate ⇌ ADP + TPP in the cytosol. ATP:thiamin-phosphate phosphotransferase (EC 2.7.4.16), encoded by A9601_RS09230.
- Glycine → 3 H+ + Iminoglycine in the cytosol. glycine oxidase (EC 1.4.3.19), encoded by A9601_RS09350.
- Pyruvate + H+ + Glyceraldehyde3-phosphate → CO2 + 1-deoxy-D-xylulose5-phosphate in the cytosol. 1-Deoxy-D-xylulose-5-phosphate pyruvate-lyase (carboxylating) (EC 2.2.1.7), encoded by A9601_RS13670.